P3_C5 (Mvgnu/glyclact): Transport, Inner Membrane (part 2 of 2)
Organism: an organism or community that the file does not name
215 reactions and 139 genes.
The model file names no subsystems; reactions are grouped by the subsystem or pathway that their identifiers have in BiGG, VMH, KEGG or MetaCyc, so a group may be only a fragment of its pathway.

reaction | equation | compartment | EC | gene rule | PMID
Nitrate transport via ABC system (periplasm) | ATP [cytosol] + H2O [cytosol] + Nitrate [periplasm] -> ADP [cytosol] + H+ [cytosol] + Nitrate [cytosol] + Phosphate [cytosol] | several | 3.6.3.26 | BDJHCADA_02585 or BDJHCADA_04007 or BDJHCADA_05036 or (BDJHCADA_04007 and BDJHCADA_04008) or (BDJHCADA_04007 and BDJHCADA_05036) or (BDJHCADA_04007 and BDJHCADA_04008 and BDJHCADA_05036) | -
Phosphatidate transport via ABC system (n-C12:0, periplasm) | ATP [cytosol] + H2O [cytosol] + 1,2-didodecanoyl-sn-glycerol 3-phosphate [cytosol] -> ADP [cytosol] + H+ [cytosol] + 1,2-didodecanoyl-sn-glycerol 3-phosphate [periplasm] + Phosphate [cytosol] | several | - | BDJHCADA_00205 or BDJHCADA_00729 or BDJHCADA_02923 | -
Phosphatidate transport via ABC system (n-C14:0, periplasm) | ATP [cytosol] + H2O [cytosol] + 1,2-ditetradecanoyl-sn-glycerol 3-phosphate [cytosol] -> ADP [cytosol] + H+ [cytosol] + 1,2-ditetradecanoyl-sn-glycerol 3-phosphate [periplasm] + Phosphate [cytosol] | several | - | BDJHCADA_00205 or BDJHCADA_00729 | -
Phosphatidate transport via ABC system (n-C14:1, periplasm) | ATP [cytosol] + H2O [cytosol] + 1,2-ditetradec-7-enoyl-sn-glycerol 3-phosphate [cytosol] -> ADP [cytosol] + H+ [cytosol] + 1,2-ditetradec-7-enoyl-sn-glycerol 3-phosphate [periplasm] + Phosphate [cytosol] | several | - | BDJHCADA_00205 or BDJHCADA_00729 | -
Phosphatidate transport via ABC system (n-C16:0, periplasm) | ATP [cytosol] + H2O [cytosol] + 1,2-dihexadecanoyl-sn-glycerol 3-phosphate [cytosol] -> ADP [cytosol] + H+ [cytosol] + 1,2-dihexadecanoyl-sn-glycerol 3-phosphate [periplasm] + Phosphate [cytosol] | several | - | BDJHCADA_00205 or BDJHCADA_00729 or BDJHCADA_02923 | -
Phosphatidate transport via ABC system (n-C16:1, periplasm) | ATP [cytosol] + H2O [cytosol] + 1,2-dihexadec-9-enoyl-sn-glycerol 3-phosphate [cytosol] -> ADP [cytosol] + H+ [cytosol] + 1,2-dihexadec-9-enoyl-sn-glycerol 3-phosphate [periplasm] + Phosphate [cytosol] | several | - | BDJHCADA_00205 or BDJHCADA_00729 or BDJHCADA_02923 | -
Phosphatidate transport via ABC system (n-C18:0, periplasm) | ATP [cytosol] + H2O [cytosol] + 1,2-dioctadecanoyl-sn-glycerol 3-phosphate [cytosol] -> ADP [cytosol] + H+ [cytosol] + 1,2-dioctadecanoyl-sn-glycerol 3-phosphate [periplasm] + Phosphate [cytosol] | several | - | BDJHCADA_00205 or BDJHCADA_00729 or BDJHCADA_02923 | -
Phosphatidate transport via ABC system (n-C18:1, periplasm) | ATP [cytosol] + H2O [cytosol] + 1,2-dioctadec-11-enoyl-sn-glycerol 3-phosphate [cytosol] -> ADP [cytosol] + H+ [cytosol] + 1,2-dioctadec-11-enoyl-sn-glycerol 3-phosphate [periplasm] + Phosphate [cytosol] | several | - | BDJHCADA_00205 or BDJHCADA_00729 or BDJHCADA_02923 | -
Phosphatidylethanolamine transport via ABC system (n-C12:0, periplasm) | ATP [cytosol] + H2O [cytosol] + Phosphatidylethanolamine (didodecanoyl, n-C12:0) [cytosol] -> ADP [cytosol] + H+ [cytosol] + Phosphatidylethanolamine (didodecanoyl, n-C12:0) [periplasm] + Phosphate [cytosol] | several | - | BDJHCADA_00205 or BDJHCADA_00729 or BDJHCADA_02923 | -
Phosphatidylethanolamine transport via ABC system (n-C14:1, periplasm) | ATP [cytosol] + H2O [cytosol] + Phosphatidylethanolamine (ditetradec-7-enoyl, n-C14:1) [cytosol] -> ADP [cytosol] + H+ [cytosol] + Phosphatidylethanolamine (ditetradec-7-enoyl, n-C14:1) [periplasm] + Phosphate [cytosol] | several | - | BDJHCADA_00205 or BDJHCADA_00729 or BDJHCADA_02923 | -
Phosphatidylethanolamine transport via ABC system (n-C16:1, periplasm) | ATP [cytosol] + H2O [cytosol] + Phosphatidylethanolamine (dihexadec-9enoyl, n-C16:1) [cytosol] -> ADP [cytosol] + H+ [cytosol] + Phosphatidylethanolamine (dihexadec-9enoyl, n-C16:1) [periplasm] + Phosphate [cytosol] | several | - | BDJHCADA_00205 or BDJHCADA_00729 or BDJHCADA_02923 | -
Phosphatidylethanolamine transport via ABC system (n-C18:1, periplasm) | ATP [cytosol] + H2O [cytosol] + Phosphatidylethanolamine (dioctadec-11-enoyl, n-C18:1) [cytosol] -> ADP [cytosol] + H+ [cytosol] + Phosphatidylethanolamine (dioctadec-11-enoyl, n-C18:1) [periplasm] + Phosphate [cytosol] | several | - | BDJHCADA_00205 or BDJHCADA_00729 or BDJHCADA_02923 | -
Phosphatidylglycerol transport via ABC system (n-C12:0, periplasm) | ATP [cytosol] + H2O [cytosol] + Phosphatidylglycerol (didodecanoyl, n-C12:0) [cytosol] -> ADP [cytosol] + H+ [cytosol] + Phosphatidylglycerol (didodecanoyl, n-C12:0) [periplasm] + Phosphate [cytosol] | several | - | BDJHCADA_00205 or BDJHCADA_00729 or BDJHCADA_02923 | -
Phosphatidylglycerol transport via ABC system (n-C14:0, periplasm) | ATP [cytosol] + H2O [cytosol] + Phosphatidylglycerol (ditetradecanoyl, n-C14:0) [cytosol] -> ADP [cytosol] + H+ [cytosol] + Phosphatidylglycerol (ditetradecanoyl, n-C14:0) [periplasm] + Phosphate [cytosol] | several | - | BDJHCADA_00205 or BDJHCADA_00729 or BDJHCADA_02923 | -
Phosphatidylglycerol transport via ABC system (n-C14:1, periplasm) | ATP [cytosol] + H2O [cytosol] + Phosphatidylglycerol (ditetradec-7-enoyl, n-C14:1) [cytosol] -> ADP [cytosol] + H+ [cytosol] + Phosphatidylglycerol (ditetradec-7-enoyl, n-C14:1) [periplasm] + Phosphate [cytosol] | several | - | BDJHCADA_00205 or BDJHCADA_00729 or BDJHCADA_02923 | -
Phosphatidylglycerol transport via ABC system (n-C16:0, periplasm) | ATP [cytosol] + H2O [cytosol] + Phosphatidylglycerol (dihexadecanoyl, n-C16:0) [cytosol] -> ADP [cytosol] + H+ [cytosol] + Phosphatidylglycerol (dihexadecanoyl, n-C16:0) [periplasm] + Phosphate [cytosol] | several | - | BDJHCADA_00205 or BDJHCADA_00729 or BDJHCADA_02923 | -
Phosphatidylglycerol transport via ABC system (n-C16:1, periplasm) | ATP [cytosol] + H2O [cytosol] + Phosphatidylglycerol (dihexadec-9-enoyl, n-C16:1) [cytosol] -> ADP [cytosol] + H+ [cytosol] + Phosphatidylglycerol (dihexadec-9-enoyl, n-C16:1) [periplasm] + Phosphate [cytosol] | several | - | BDJHCADA_00205 or BDJHCADA_00729 or BDJHCADA_02923 | -
Phosphatidylglycerol transport via ABC system (n-C18:0, periplasm) | ATP [cytosol] + H2O [cytosol] + Phosphatidylglycerol (dioctadecanoyl, n-C18:0) [cytosol] -> ADP [cytosol] + H+ [cytosol] + Phosphatidylglycerol (dioctadecanoyl, n-C18:0) [periplasm] + Phosphate [cytosol] | several | - | BDJHCADA_00205 or BDJHCADA_00729 or BDJHCADA_02923 | -
Phosphatidylglycerol transport via ABC system (n-C18:1, periplasm) | ATP [cytosol] + H2O [cytosol] + Phosphatidylglycerol (dioctadec-11-enoyl, n-C18:1) [cytosol] -> ADP [cytosol] + H+ [cytosol] + Phosphatidylglycerol (dioctadec-11-enoyl, n-C18:1) [periplasm] + Phosphate [cytosol] | several | - | BDJHCADA_00205 or BDJHCADA_00729 or BDJHCADA_02923 | -
Phosphatidylglycerophosphate transport via ABC system (n-C12:0, periplasm) | ATP [cytosol] + H2O [cytosol] + Phosphatidylglycerophosphate (didodecanoyl, n-C12:0) [cytosol] -> ADP [cytosol] + H+ [cytosol] + Phosphatidylglycerophosphate (didodecanoyl, n-C12:0) [periplasm] + Phosphate [cytosol] | several | - | BDJHCADA_00205 or BDJHCADA_00729 or BDJHCADA_02923 | -
Phosphatidylglycerophosphate transport via ABC system (n-C14:0, periplasm) | ATP [cytosol] + H2O [cytosol] + Phosphatidylglycerophosphate (ditetradecanoyl, n-C14:0) [cytosol] -> ADP [cytosol] + H+ [cytosol] + Phosphatidylglycerophosphate (ditetradecanoyl, n-C14:0) [periplasm] + Phosphate [cytosol] | several | - | BDJHCADA_00205 or BDJHCADA_00729 or BDJHCADA_02923 | -
Phosphatidylglycerophosphate transport via ABC system (n-C14:1, periplasm) | ATP [cytosol] + H2O [cytosol] + Phosphatidylglycerophosphate (ditetradec-7-enoyl, n-C14:1) [cytosol] -> ADP [cytosol] + H+ [cytosol] + Phosphatidylglycerophosphate (ditetradec-7-enoyl, n-C14:1) [periplasm] + Phosphate [cytosol] | several | - | BDJHCADA_00205 or BDJHCADA_00729 or BDJHCADA_02923 | -
Phosphatidylglycerophosphate transport via ABC system (n-C16:0, periplasm) | ATP [cytosol] + H2O [cytosol] + Phosphatidylglycerophosphate (dihexadecanoyl, n-C16:0) [cytosol] -> ADP [cytosol] + H+ [cytosol] + Phosphatidylglycerophosphate (dihexadecanoyl, n-C16:0) [periplasm] + Phosphate [cytosol] | several | - | BDJHCADA_00205 or BDJHCADA_00729 or BDJHCADA_02923 | -
Phosphatidylglycerophosphate transport via ABC system (n-C16:1, periplasm) | ATP [cytosol] + H2O [cytosol] + Phosphatidylglycerophosphate (dihexadec-9-enoyl, n-C16:1) [cytosol] -> ADP [cytosol] + H+ [cytosol] + Phosphatidylglycerophosphate (dihexadec-9-enoyl, n-C16:1) [periplasm] + Phosphate [cytosol] | several | - | BDJHCADA_00205 or BDJHCADA_00729 or BDJHCADA_02923 | -
Phosphatidylglycerophosphate transport via ABC system (n-C18:0, periplasm) | ATP [cytosol] + H2O [cytosol] + Phosphatidylglycerophosphate (dioctadecanoyl, n-C18:0) [cytosol] -> ADP [cytosol] + H+ [cytosol] + Phosphatidylglycerophosphate (dioctadecanoyl, n-C18:0) [periplasm] + Phosphate [cytosol] | several | - | BDJHCADA_00205 or BDJHCADA_00729 or BDJHCADA_02923 | -
Phosphatidylglycerophosphate transport via ABC system (n-C18:1, periplasm) | ATP [cytosol] + H2O [cytosol] + Phosphatidylglycerophosphate (dioctadec-11-enoyl, n-C18:1) [cytosol] -> ADP [cytosol] + H+ [cytosol] + Phosphatidylglycerophosphate (dioctadec-11-enoyl, n-C18:1) [periplasm] + Phosphate [cytosol] | several | - | BDJHCADA_00205 or BDJHCADA_00729 or BDJHCADA_02923 | -
H+/Propionate symporter (periplasm) | H+ [periplasm] + Propionate (n-C3:0) [periplasm] -> H+ [cytosol] + Propionate (n-C3:0) [cytosol] | several | - | - | -
L-Prolinylglycine (Pro-Gly) transport via ABC system (periplasm) | ATP [cytosol] + H2O [cytosol] + L-Prolinylglycine [periplasm] -> ADP [cytosol] + H+ [cytosol] + Phosphate [cytosol] + L-Prolinylglycine [cytosol] | several | - | (BDJHCADA_01785 and BDJHCADA_01786 and BDJHCADA_01841) or (BDJHCADA_01785 and BDJHCADA_01786 and BDJHCADA_04027) or (BDJHCADA_01786 and BDJHCADA_01841 and BDJHCADA_05515) or (BDJHCADA_01839 and BDJHCADA_01840 and BDJHCADA_05515) or (BDJHCADA_01785 and BDJHCADA_01786 and BDJHCADA_01841 and BDJHCADA_04026) or (BDJHCADA_01786 and BDJHCADA_04026 and BDJHCADA_04027 and BDJHCADA_05515) or (BDJHCADA_01839 and BDJHCADA_01840 and BDJHCADA_05512 and BDJHCADA_05515) or (BDJHCADA_01839 and BDJHCADA_01840 and BDJHCADA_05515 and BDJHCADA_06353) | -
L-proline reversible transport via proton symport (periplasm) | H+ [periplasm] + L-Proline [periplasm] -> H+ [cytosol] + L-Proline [cytosol] | several | - | BDJHCADA_00357 | -
Putrescine transport via ABC system (periplasm) | ATP [cytosol] + H2O [cytosol] + Putrescine [periplasm] -> ADP [cytosol] + H+ [cytosol] + Phosphate [cytosol] + Putrescine [cytosol] | several | 3.6.3.31 | BDJHCADA_00869 or BDJHCADA_04149 or BDJHCADA_04271 or BDJHCADA_04352 or BDJHCADA_05429 | -
Pyruvate reversible transport via proton symport (periplasm) | H+ [periplasm] + Pyruvate [periplasm] -> H+ [cytosol] + Pyruvate [cytosol] | several | - | - | -
R 3 Hydroxy acid transport diffusion C101   periplasm | 3 Hydroxy 4Z decenic acid [periplasm] <-> 3 Hydroxy 4Z decenic acid [cytosol] | several | - | - | -
R 3 Hydroxy acid transport diffusion C50   periplasm | 3 Hydroxypentanoic acid [periplasm] <-> 3 Hydroxypentanoic acid [cytosol] | several | - | - | -
D-ribose transport via ABC system (periplasm) | ATP [cytosol] + H2O [cytosol] + D-Ribose [periplasm] -> ADP [cytosol] + H+ [cytosol] + Phosphate [cytosol] + D-Ribose [cytosol] | several | 3.6.3.17 | BDJHCADA_00537 or BDJHCADA_02432 or BDJHCADA_03447 or (BDJHCADA_00537 and BDJHCADA_04116) or (BDJHCADA_00538 and BDJHCADA_00539 and BDJHCADA_04063) or (BDJHCADA_00538 and BDJHCADA_03351 and BDJHCADA_04115 and BDJHCADA_06240) | -
Salmochelin S4 transport via ABC system periplasm | ATP [cytosol] + H2O [cytosol] + Salmochelin-S4 [cytosol] -> ADP [cytosol] + H+ [cytosol] + Phosphate [cytosol] + Salmochelin-S4 [periplasm] | several | - | BDJHCADA_05265 | -
Salmochelin SX facilitated transport periplasm | Salmochelin-SX [periplasm] <-> Salmochelin-SX [cytosol] | several | - | - | -
D-sorbitol transport via PEP:Pyr PTS (periplasm) | Phosphoenolpyruvate [cytosol] + D-Sorbitol [periplasm] -> Pyruvate [cytosol] + D-Sorbitol 6-phosphate [cytosol] | several | - | BDJHCADA_02370 | -
Shikimate transport in via proton symport (periplasm) | H+ [periplasm] + Shikimate [periplasm] -> H+ [cytosol] + Shikimate [cytosol] | several | - | BDJHCADA_06156 | -
Sulfite transport via ABC system (periplasm) | ATP [cytosol] + H2O [cytosol] + Sulfite [periplasm] -> ADP [cytosol] + H+ [cytosol] + Phosphate [cytosol] + Sulfite [cytosol] | several | - | (BDJHCADA_02919 and BDJHCADA_05754 and BDJHCADA_05755) or (BDJHCADA_02919 and BDJHCADA_05754 and BDJHCADA_05755 and BDJHCADA_05756) | -
Sucrose transport via PEP:Pyr  (periplasm) | Phosphoenolpyruvate [cytosol] + Sucrose [periplasm] -> Pyruvate [cytosol] + Sucrose 6-phosphate [cytosol] | several | - | BDJHCADA_02370 and BDJHCADA_02652 | -
Sulfoacetate transport via ABC system (periplasm) | ATP [cytosol] + H2O [cytosol] + Sulfoacetate [periplasm] -> ADP [cytosol] + H+ [cytosol] + Phosphate [cytosol] + Sulfoacetate [cytosol] | several | - | BDJHCADA_04006 or BDJHCADA_05037 or (BDJHCADA_04006 and BDJHCADA_04007) or (BDJHCADA_04006 and BDJHCADA_05036) or (BDJHCADA_04549 and BDJHCADA_05037) | -
D Tartrate facilitated transport periplasm | D-tartrate [periplasm] <-> D-tartrate [cytosol] | several | - | BDJHCADA_04434 | -
Succinate:D-tartrate antiporter (periplasm) | Succinate [cytosol] + D-tartrate [periplasm] <-> Succinate [periplasm] + D-tartrate [cytosol] | several | - | - | -
Succinate transport via proton symport (2 H) (periplasm) | 2 H+ [periplasm] + Succinate [periplasm] -> 2 H+ [cytosol] + Succinate [cytosol] | several | - | BDJHCADA_01085 | -
Taurine transport via ABC system (periplasm) | ATP [cytosol] + H2O [cytosol] + Taurine [periplasm] -> ADP [cytosol] + H+ [cytosol] + Phosphate [cytosol] + Taurine [cytosol] | several | 3.6.3.36 | (BDJHCADA_00714 and BDJHCADA_05340) or (BDJHCADA_04006 and BDJHCADA_04007) or (BDJHCADA_04006 and BDJHCADA_05036) or (BDJHCADA_04006 and BDJHCADA_05339) or (BDJHCADA_04549 and BDJHCADA_05037) | -
Thiocyanate transport via diffusion  periplasm to periplasm | Thiocyanate [periplasm] <-> Thiocyanate [cytosol] | several | - | none (spontaneous) | -
Thiamine transport via ABC system (periplasm) | ATP [cytosol] + H2O [cytosol] + Thiamin [periplasm] -> ADP [cytosol] + H+ [cytosol] + Phosphate [cytosol] + Thiamin [cytosol] | several | - | BDJHCADA_00868 or BDJHCADA_04003 | -
L-threonine transport via ABC system (periplasm) | ATP [cytosol] + H2O [cytosol] + L-Threonine [periplasm] -> ADP [cytosol] + H+ [cytosol] + Phosphate [cytosol] + L-Threonine [cytosol] | several | - | BDJHCADA_02774 or (BDJHCADA_02773 and BDJHCADA_02774) | -
Trinitrotoluene transport via diffusion  periplasm to cytosol  irreversible | 2 4 6 Trinitrotoluene [periplasm] -> 2 4 6 Trinitrotoluene [cytosol] | several | - | - | -
Trehalose transport via PEP:Pyr PTS (periplasm) | Phosphoenolpyruvate [cytosol] + Trehalose [periplasm] -> Pyruvate [cytosol] + Alpha,alpha'-Trehalose 6-phosphate [cytosol] | several | 2.7.1.69 | BDJHCADA_02652 or (BDJHCADA_02370 and BDJHCADA_02652) | -
Tetracycline transport | H+ [periplasm] + Tetracycline [periplasm] -> H+ [cytosol] + Tetracycline [cytosol] | several | - | - | -
Uracil transport in via proton symport (periplasm) | H+ [periplasm] + Uracil [periplasm] -> H+ [cytosol] + Uracil [cytosol] | several | - | BDJHCADA_05938 | -
Vanillateproton symport transport | H+ [periplasm] + Vanillate [periplasm] -> H+ [cytosol] + Vanillate [cytosol] | several | - | BDJHCADA_00512 | -
Vanillinproton symport transport | H+ [periplasm] + Vanillin [periplasm] -> H+ [cytosol] + Vanillin [cytosol] | several | - | BDJHCADA_00512 | -
Zinc transport out via antiport (periplasm) | H+ [periplasm] + Potassium [periplasm] + Zinc [cytosol] -> H+ [cytosol] + Potassium [cytosol] + Zinc [periplasm] | several | - | BDJHCADA_00058 or (BDJHCADA_00058 and BDJHCADA_04389) or (BDJHCADA_01140 and BDJHCADA_03773) or (BDJHCADA_01140 and BDJHCADA_03773 and BDJHCADA_04389) | -
Autoinducer-2 ABC transporter | ATP [cytosol] + H2O [cytosol] + (2R,4S)-2-methyl-2,3,3,4-tetrahydroxytetrahydrofuran [periplasm] -> ADP [cytosol] + H+ [cytosol] + (2R,4S)-2-methyl-2,3,3,4-tetrahydroxytetrahydrofuran [cytosol] + Phosphate [cytosol] | several | - | BDJHCADA_02432 and BDJHCADA_04116 | -
Quorum signal AI-2 exporter | (2R,4S)-2-methyl-2,3,3,4-tetrahydroxytetrahydrofuran [cytosol] -> (2R,4S)-2-methyl-2,3,3,4-tetrahydroxytetrahydrofuran [periplasm] | several | - | BDJHCADA_02199 | -
L-alanine transport via ABC system (periplasm) | L-Alanine [periplasm] + ATP [cytosol] + H2O [cytosol] -> ADP [cytosol] + L-Alanine [cytosol] + H+ [cytosol] + Phosphate [cytosol] | several | - | BDJHCADA_02774 or (BDJHCADA_02773 and BDJHCADA_02774) | -
L-alanine export via facilited diffusion | L-Alanine [cytosol] -> L-Alanine [periplasm] | several | - | - | -
L-alanine transport in via proton symport (periplasm) | L-Alanine [periplasm] + H+ [periplasm] -> L-Alanine [cytosol] + H+ [cytosol] | several | - | BDJHCADA_00893 | -
L-arabinose transport via ABC system (periplasm) | L-Arabinose [periplasm] + ATP [cytosol] + H2O [cytosol] -> ADP [cytosol] + L-Arabinose [cytosol] + H+ [cytosol] + Phosphate [cytosol] | several | 3.6.3.17 | BDJHCADA_04846 | -
L-arabinose transport via proton antiport (periplasm) | L-Arabinose [cytosol] + H+ [periplasm] -> L-Arabinose [periplasm] + H+ [cytosol] | several | - | BDJHCADA_02249 or BDJHCADA_02670 | -
Lysine/Cadaverine antiporter (periplasm) | 1,5-Diaminopentane [cytosol] + H+ [periplasm] + L-Lysine [periplasm] -> 1,5-Diaminopentane [periplasm] + H+ [cytosol] + L-Lysine [cytosol] | several | - | - | -
L-lysine transport out via proton antiport (cytoplasm to periplasm) | H+ [periplasm] + L-Lysine [cytosol] -> H+ [cytosol] + L-Lysine [periplasm] | several | - | - | -
L-lysine transport in via proton symport (periplasm) | H+ [periplasm] + L-Lysine [periplasm] -> H+ [cytosol] + L-Lysine [cytosol] | several | - | BDJHCADA_04395 | -
Choline transport via ABC system (periplasm) | ATP [cytosol] + Choline [periplasm] + H2O [cytosol] -> ADP [cytosol] + Choline [cytosol] + H+ [cytosol] + Phosphate [cytosol] | several | - | BDJHCADA_03399 | -
Choline transport via proton antiport (periplasm) | Choline [cytosol] + H+ [periplasm] -> Choline [periplasm] + H+ [cytosol] | several | - | BDJHCADA_00165 | -
Chromate transport via ABC system (periplasm) | ATP [cytosol] + Chromate [periplasm] + H2O [cytosol] -> ADP [cytosol] + Chromate [cytosol] + H+ [cytosol] + Phosphate [cytosol] | several | - | (BDJHCADA_02919 and BDJHCADA_05754 and BDJHCADA_05755) or (BDJHCADA_02919 and BDJHCADA_05754 and BDJHCADA_05755 and BDJHCADA_05756) | -
Chromate transport out via proton antiport (cytoplasm to periplasm) | Chromate [cytosol] + H+ [periplasm] -> Chromate [periplasm] + H+ [cytosol] | several | - | BDJHCADA_01336 and BDJHCADA_01337 | -
L-cysteine export via ABC system (cytoplasm to periplasm) | ATP [cytosol] + L-Cysteine [cytosol] + H2O [cytosol] -> ADP [cytosol] + L-Cysteine [periplasm] + H+ [cytosol] + Phosphate [cytosol] | several | 3.6.3.21 | BDJHCADA_03918 or (BDJHCADA_00417 and BDJHCADA_03918) | -
L-cysteine uptake via ABC system (periplasm) | ATP [cytosol] + L-Cysteine [periplasm] + H2O [cytosol] -> ADP [cytosol] + L-Cysteine [cytosol] + H+ [cytosol] + Phosphate [cytosol] | several | 3.6.3.21 | BDJHCADA_00301 or BDJHCADA_02494 | -
L-cysteine export via facilitated transport | L-Cysteine [cytosol] -> L-Cysteine [periplasm] | several | - | BDJHCADA_00541 or BDJHCADA_01047 or BDJHCADA_01671 or BDJHCADA_01707 | -
D-arabinose transport via proton symport (periplasm) | D Arabinose [periplasm] + H+ [periplasm] -> D Arabinose [cytosol] + H+ [cytosol] | several | - | - | -
D-arabinose transport via proton antiport (periplasm) | D Arabinose [cytosol] + H+ [periplasm] -> D Arabinose [periplasm] + H+ [cytosol] | several | - | BDJHCADA_02249 | -
Iron (II) transport via ABC system (GTP) (periplasm) | Fe2+ [periplasm] + GTP [cytosol] + H2O [cytosol] -> Fe2+ [cytosol] + GDP [cytosol] + H+ [cytosol] + Phosphate [cytosol] | several | - | BDJHCADA_00804 or BDJHCADA_01155 | -
Iron(II) transport out via antiport (periplasm) | Fe2+ [cytosol] + H+ [periplasm] + Potassium [periplasm] -> Fe2+ [periplasm] + H+ [cytosol] + Potassium [cytosol] | several | - | BDJHCADA_00058 or (BDJHCADA_00058 and BDJHCADA_04389) or (BDJHCADA_01140 and BDJHCADA_03773) or (BDJHCADA_01140 and BDJHCADA_03773 and BDJHCADA_04389) | -
Glycine betaine transport via ABC system (periplasm) | ATP [cytosol] + Glycine betaine [periplasm] + H2O [cytosol] -> ADP [cytosol] + Glycine betaine [cytosol] + H+ [cytosol] + Phosphate [cytosol] | several | - | BDJHCADA_03399 or BDJHCADA_05279 | -
Glycine betaine transport via proton antiport (periplasm) | Glycine betaine [cytosol] + H+ [periplasm] -> Glycine betaine [periplasm] + H+ [cytosol] | several | - | BDJHCADA_00165 | -
Guanosine transport in via proton symport (periplasm) | Guanosine [periplasm] + H+ [periplasm] -> Guanosine [cytosol] + H+ [cytosol] | several | - | - | -
Guanosine transport out via proton antiport (periplasm) | Guanosine [cytosol] + H+ [periplasm] -> Guanosine [periplasm] + H+ [cytosol] | several | - | BDJHCADA_03404 | -
Glutathione export via ABC system (cytoplasm to periplasm) | ATP [cytosol] + Reduced glutathione [cytosol] + H2O [cytosol] -> ADP [cytosol] + Reduced glutathione [periplasm] + H+ [cytosol] + Phosphate [cytosol] | several | - | BDJHCADA_00733 or BDJHCADA_03918 or (BDJHCADA_00417 and BDJHCADA_03918) | -
Reduced glutathione via ABC system (periplasm) | ATP [cytosol] + Reduced glutathione [periplasm] + H2O [cytosol] -> ADP [cytosol] + Reduced glutathione [cytosol] + H+ [cytosol] + Phosphate [cytosol] | several | - | BDJHCADA_01787 and BDJHCADA_01788 and BDJHCADA_01789 and BDJHCADA_04023 | -
L-isoleucine transport via ABC system (periplasm) | ATP [cytosol] + H2O [cytosol] + L-Isoleucine [periplasm] -> ADP [cytosol] + H+ [cytosol] + L-Isoleucine [cytosol] + Phosphate [cytosol] | several | - | BDJHCADA_02774 or (BDJHCADA_02773 and BDJHCADA_02774) or (BDJHCADA_02774 and BDJHCADA_02775) | -
L-isoleucine transport out via proton antiport (periplasm) | H+ [periplasm] + L-Isoleucine [cytosol] -> H+ [cytosol] + L-Isoleucine [periplasm] | several | - | BDJHCADA_00571 | -
L-leucine transport via ABC system (periplasm) | ATP [cytosol] + H2O [cytosol] + L-Leucine [periplasm] -> ADP [cytosol] + H+ [cytosol] + L-Leucine [cytosol] + Phosphate [cytosol] | several | - | BDJHCADA_02774 or (BDJHCADA_02773 and BDJHCADA_02774) or (BDJHCADA_02774 and BDJHCADA_02775) | -
L-leucine transport out via proton antiport (periplasm) | H+ [periplasm] + L-Leucine [cytosol] -> H+ [cytosol] + L-Leucine [periplasm] | several | - | BDJHCADA_00571 | -
Melibiose transport in via symport (periplasm) | H+ [periplasm] + Melibiose [periplasm] -> H+ [cytosol] + Melibiose [cytosol] | several | - | BDJHCADA_04081 | -
Melibiose transport in via antiport (periplasm) | H+ [periplasm] + Melibiose [cytosol] -> H+ [cytosol] + Melibiose [periplasm] | several | - | BDJHCADA_02249 or BDJHCADA_02670 | -
L-methionine transport via ABC system (periplasm) | ATP [cytosol] + H2O [cytosol] + L-Methionine [periplasm] -> ADP [cytosol] + H+ [cytosol] + L-Methionine [cytosol] + Phosphate [cytosol] | several | - | BDJHCADA_04783 or BDJHCADA_04851 or (BDJHCADA_03399 and BDJHCADA_04852) or (BDJHCADA_04851 and BDJHCADA_04853) or (BDJHCADA_04783 and BDJHCADA_04784 and BDJHCADA_04785) | -
L-methionine tranport out via proton antiport (periplasm) | H+ [periplasm] + L-Methionine [cytosol] -> H+ [cytosol] + L-Methionine [periplasm] | several | - | BDJHCADA_00571 | -
L-phenylalanine reversible transport via proton symport (periplasm) | H+ [periplasm] + L-Phenylalanine [periplasm] -> H+ [cytosol] + L-Phenylalanine [cytosol] | several | - | BDJHCADA_00357 | -
L-phenylalanine transport out (periplasm) | L-Phenylalanine [cytosol] -> L-Phenylalanine [periplasm] | several | - | - | -
L-serine reversible transport via proton symport (periplasm) | H+ [periplasm] + L-Serine [periplasm] -> H+ [cytosol] + L-Serine [cytosol] | several | - | BDJHCADA_02804 | -
L-serine export via facilitated transport | L-Serine [cytosol] -> L-Serine [periplasm] | several | - | BDJHCADA_01047 | -
Spermidine transport via ABC system (periplasm) | ATP [cytosol] + H2O [cytosol] + Spermidine [periplasm] -> ADP [cytosol] + H+ [cytosol] + Phosphate [cytosol] + Spermidine [cytosol] | several | 3.6.3.31 | BDJHCADA_04271 or BDJHCADA_05429 | -
Spermidine transport out via proton antiport (periplasm) | H+ [periplasm] + Spermidine [cytosol] -> H+ [cytosol] + Spermidine [periplasm] | several | - | BDJHCADA_03385 | -
L-tryptophan reversible transport via proton symport (periplasm) | H+ [periplasm] + L-Tryptophan [periplasm] -> H+ [cytosol] + L-Tryptophan [cytosol] | several | - | BDJHCADA_00357 | -
L-tryptophan transport out (periplasm) | L-Tryptophan [cytosol] -> L-Tryptophan [periplasm] | several | - | - | -
L-tyrosine reversible transport via proton symport (periplasm) | H+ [periplasm] + L-Tyrosine [periplasm] -> H+ [cytosol] + L-Tyrosine [cytosol] | several | - | BDJHCADA_00357 | -
L-tyrosine transport out (periplasm) | L-Tyrosine [cytosol] -> L-Tyrosine [periplasm] | several | - | - | -
L-valine transport via ABC system (periplasm) | ATP [cytosol] + H2O [cytosol] + L-Valine [periplasm] -> ADP [cytosol] + H+ [cytosol] + Phosphate [cytosol] + L-Valine [cytosol] | several | - | BDJHCADA_02774 or (BDJHCADA_02773 and BDJHCADA_02774) or (BDJHCADA_02774 and BDJHCADA_02775) | -
L-valine transport out via proton antiport (periplasm) | H+ [periplasm] + L-Valine [cytosol] -> H+ [cytosol] + L-Valine [periplasm] | several | - | BDJHCADA_00571 or BDJHCADA_04325 | -
L-valine reversible transport via proton symport (periplasm) | H+ [periplasm] + L-Valine [periplasm] -> H+ [cytosol] + L-Valine [cytosol] | several | - | BDJHCADA_04325 | -